Pathway: Nucleotide metabolism - Anoxybacterium hadale
KEGG pathway ahad01232
Organism: Anoxybacterium hadale (Prokaryotes > Bacteria > Clostridia > Anoxybacterium)
Derived from the reference map by orthology, which does not show that the pathway is active here.
Only part of this genome's gene assignments is listed here.
Class: Pathway map

Adenine ribonucleotide degradation, AMP => Urate (module M00958, partly present)
Step 1: AMP => IMP. Reaction R00181.
Step 2: IMP => Inosine. IMP + H2O <=> Inosine + Orthophosphate (R01126, EC 3.1.3.5). Catalysed by 5'/3'-nucleotidase: surE (FRZ06_15205).
Step 3: From the substrate of step 1: AMP => Adenosine. AMP + H2O <=> Adenosine + Orthophosphate (R00183, EC 3.1.3.5). Catalysed by 5'/3'-nucleotidase: surE.
Step 4: Adenosine => Inosine. Adenosine + H2O <=> Inosine + Ammonia (R01560, EC 3.5.4.4). Catalysed by purine-nucleoside/S-methyl-5'-thioadenosine phosphorylase / adenosine deaminase: pgeF (FRZ06_18595).
Step 5: Inosine <=> Hypoxanthine. Inosine + Orthophosphate <=> Hypoxanthine + alpha-D-Ribose 1-phosphate (R01863, EC 2.4.2.1). Catalysed by purine-nucleoside phosphorylase: deoD (FRZ06_06270); purine-nucleoside/S-methyl-5'-thioadenosine phosphorylase / adenosine deaminase: pgeF.
Step 6: Hypoxanthine => Xanthine. Reaction R01768 or R01769.
Step 7: Xanthine => Urate. Reaction R02103 or R02107.

Guanine ribonucleotide degradation, GMP => Urate (module M00959, partly present)
Step 1: GMP => Guanosine. GMP + H2O <=> Guanosine + Orthophosphate (R01227, EC 3.1.3.5). Catalysed by 5'/3'-nucleotidase: surE.
Step 2: Guanosine <=> Guanine. Guanosine + Orthophosphate <=> Guanine + alpha-D-Ribose 1-phosphate (R02147, EC 2.4.2.1). Catalysed by purine-nucleoside phosphorylase: deoD; purine-nucleoside/S-methyl-5'-thioadenosine phosphorylase / adenosine deaminase: pgeF.
Step 3: Guanine => Xanthine. Reaction R01676.
Step 4: Xanthine => Urate. Reaction R02103 or R02107.

Further reactions
- dUMP => dTMP. dUMP + 5,10-Methylenetetrahydrofolate <=> Dihydrofolate + dTMP (R02101, EC 2.1.1.45). Catalysed by thymidylate synthase: thyA (FRZ06_19945).
- dUMP => dTMP. 5,10-Methylenetetrahydrofolate + dUMP + NADPH + H+ <=> Tetrahydrofolate + dTMP + NADP+ (R06613, EC 2.1.1.148). Catalysed by thymidylate synthase (FAD): thyX (FRZ06_07985).
- Xanthosine 5'-phosphate => GMP. ATP + Xanthosine 5'-phosphate + Ammonia <=> AMP + Diphosphate + GMP (R01230, EC 6.3.5.2). Catalysed by GMP synthase (glutamine-hydrolysing): guaA (FRZ06_13720).
- Xanthosine 5'-phosphate => GMP. ATP + Xanthosine 5'-phosphate + L-Glutamine + H2O <=> AMP + Diphosphate + GMP + L-Glutamate (R01231, EC 6.3.5.2). Catalysed by GMP synthase (glutamine-hydrolysing): guaA.
- UTP => CTP. ATP + UTP + Ammonia <=> ADP + Orthophosphate + CTP (R00571, EC 6.3.4.2). Catalysed by CTP synthase: FRZ06_20300.
- UTP => CTP. ATP + UTP + L-Glutamine + H2O <=> ADP + Orthophosphate + CTP + L-Glutamate (R00573, EC 6.3.4.2). Catalysed by CTP synthase: FRZ06_20300.
- Hypoxanthine => IMP. IMP + Diphosphate <=> Hypoxanthine + 5-Phospho-alpha-D-ribose 1-diphosphate (R01132, EC 2.4.2.8). Catalysed by hypoxanthine phosphoribosyltransferase: hpt (FRZ06_09760).
- dGTP => Deoxyguanosine. dGTP + H2O <=> Deoxyguanosine + Triphosphate (R01856, EC 3.1.5.1). Catalysed by dGTPase: FRZ06_04095.
- dGMP => Deoxyguanosine. dGMP + H2O <=> Deoxyguanosine + Orthophosphate (R01968, EC 3.1.3.5). Catalysed by 5'/3'-nucleotidase: surE.
- Deoxyguanosine <=> Guanine. Deoxyguanosine + Orthophosphate <=> Guanine + 2-Deoxy-D-ribose 1-phosphate (R01969, EC 2.4.2.1). Catalysed by purine-nucleoside phosphorylase: deoD.
- Guanine => GMP. GMP + Diphosphate <=> Guanine + 5-Phospho-alpha-D-ribose 1-diphosphate (R01229, EC 2.4.2.8). Catalysed by hypoxanthine phosphoribosyltransferase: hpt.
- Cytosine => Uracil. Cytosine + H2O <=> Uracil + Ammonia (R00974, EC 3.5.4.1). Catalysed by cytosine/creatinine deaminase: codA (FRZ06_18415).
- Uracil => UMP. UMP + Diphosphate <=> Uracil + 5-Phospho-alpha-D-ribose 1-diphosphate (R00966, EC 2.4.2.9). Catalysed by uracil phosphoribosyltransferase: FRZ06_17970.
- UMP => Uridine. UMP + H2O <=> Uridine + Orthophosphate (R00963, EC 3.1.3.5). Catalysed by 5'/3'-nucleotidase: surE.
- Uridine <=> Uracil. Uridine + Orthophosphate <=> Uracil + alpha-D-Ribose 1-phosphate (R01876, EC 2.4.2.3). Catalysed by uridine phosphorylase: FRZ06_17405.
- CMP => Cytidine. CMP + H2O <=> Cytidine + Orthophosphate (R00511, EC 3.1.3.5). Catalysed by 5'/3'-nucleotidase: surE.
- Cytidine => Uridine. Cytidine + H2O <=> Uridine + Ammonia (R01878, EC 3.5.4.5). Catalysed by cytidine deaminase: cdd (FRZ06_06075).
- dUMP => Deoxyuridine. dUMP + H2O <=> Deoxyuridine + Orthophosphate (R02102, EC 3.1.3.5). Catalysed by 5'/3'-nucleotidase: surE.
- dCMP => Deoxycytidine. dCMP + H2O <=> Deoxycytidine + Orthophosphate (R01664, EC 3.1.3.5). Catalysed by 5'/3'-nucleotidase: surE.
- Deoxycytidine => Deoxyuridine. Deoxycytidine + H2O <=> Deoxyuridine + Ammonia (R02485, EC 3.5.4.5). Catalysed by cytidine deaminase: cdd.
- dTMP => Thymidine. dTMP + H2O <=> Thymidine + Orthophosphate (R01569, EC 3.1.3.5). Catalysed by 5'/3'-nucleotidase: surE.
- dTTP => dTMP. dTTP + H2O <=> dTMP + Diphosphate (R11323, EC 3.6.1.-). Catalysed by nucleoside triphosphate pyrophosphatase: maf (FRZ06_07300).
- Adenosine <=> Adenine. Adenosine + Orthophosphate <=> Adenine + alpha-D-Ribose 1-phosphate (R01561, EC 2.4.2.1). Catalysed by purine-nucleoside phosphorylase: deoD; purine-nucleoside/S-methyl-5'-thioadenosine phosphorylase / adenosine deaminase: pgeF.
- Xanthine => Xanthosine 5'-phosphate. Xanthosine 5'-phosphate + Diphosphate <=> Xanthine + 5-Phospho-alpha-D-ribose 1-diphosphate (R02142, EC 2.4.2.8). Catalysed by hypoxanthine phosphoribosyltransferase: hpt.
- Xanthosine 5'-phosphate => Xanthosine. Xanthosine 5'-phosphate + H2O <=> Xanthosine + Orthophosphate (R02719, EC 3.1.3.5). Catalysed by 5'/3'-nucleotidase: surE.
- Xanthosine <=> Xanthine. Xanthosine + Orthophosphate <=> Xanthine + alpha-D-Ribose 1-phosphate (R02297, EC 2.4.2.1). Catalysed by purine-nucleoside phosphorylase: deoD.
- ATP => dATP. ATP + Formate <=> dATP + CO2 + H2O (R11634, EC 1.1.98.6). Catalysed by ribonucleoside-triphosphate reductase (formate): FRZ06_05320.
- GTP => dGTP. GTP + Formate <=> dGTP + CO2 + H2O (R11633, EC 1.1.98.6). Catalysed by ribonucleoside-triphosphate reductase (formate): FRZ06_05320.
- UTP => UMP. UTP + H2O <=> UMP + Diphosphate (R00662, EC 3.6.1.-). Catalysed by nucleoside triphosphate pyrophosphatase: maf.
- UTP => dUTP. UTP + Formate <=> dUTP + CO2 + H2O (R11635, EC 1.1.98.6). Catalysed by ribonucleoside-triphosphate reductase (formate): FRZ06_05320.
- CTP => CMP. CTP + H2O <=> CMP + Diphosphate (R00515, EC 3.6.1.-). Catalysed by nucleoside triphosphate pyrophosphatase: maf.
- CTP => dCTP. CTP + Formate <=> dCTP + CO2 + H2O (R11636, EC 1.1.98.6). Catalysed by ribonucleoside-triphosphate reductase (formate): FRZ06_05320.
- 2'-Deoxyinosine 5'-phosphate => Deoxyinosine. 2'-Deoxyinosine 5'-phosphate + H2O <=> Deoxyinosine + Orthophosphate (R12958, EC 3.1.3.5). Catalysed by 5'/3'-nucleotidase: surE.
- Deoxyinosine <=> Hypoxanthine. Deoxyinosine + Orthophosphate <=> Hypoxanthine + 2-Deoxy-D-ribose 1-phosphate (R02748, EC 2.4.2.1). Catalysed by purine-nucleoside phosphorylase: deoD.
- dAMP => Deoxyadenosine. dAMP + H2O <=> Deoxyadenosine + Orthophosphate (R02088, EC 3.1.3.5). Catalysed by 5'/3'-nucleotidase: surE.
- Deoxyadenosine <=> Adenine. Deoxyadenosine + Orthophosphate <=> Adenine + 2-Deoxy-D-ribose 1-phosphate (R02557, EC 2.4.2.1). Catalysed by purine-nucleoside phosphorylase: deoD.
